Alanine and aspartate metabolism in Oxalobacter formigenes HOxBLS
Subsystem of AGORA 1.03 Oxalobacter formigenes HOxBLS, a genome-scale metabolic model of Oxalobacter formigenes HOxBLS. It holds 8 reactions and 9 genes.

reaction | equation | compartment | EC | gene rule | PMID
AGTi: Alanine glyoxylate aminotransferase (irreversible) | L-alanine + glyoxylate → Glycine + pyruvate | cytosol | 2.6.1.44 | 556268.6.peg.2859 | -
ALAR: Alanine Racemase | L-alanine ⇌ D-alanine | cytosol | 5.1.1.1 | 556268.6.peg.246 | -
ALAALA: D-alanine--D-alanine ligase (EC 6.3.2.4) | 2 D-alanine + ATP → ADP + D-Alanyl-D-alanine + H+ + phosphate | cytosol | - | 556268.6.peg.2031 | -
DAAD: D-Amino acid dehydrogenase | D-alanine + FAD + H2O → FADH2 + Ammonium + pyruvate | cytosol | 1.4.99.1 | 556268.6.peg.2000 | -
ARGSSr: argininosuccinate synthase, reversible | L-aspartate(1-) + ATP + L-citrulline ⇌ AMP + N(omega)-(L-Arginino)succinate + H+ + Diphosphate | cytosol | - | 556268.6.peg.2052 | -
ARGSL: Argininosuccinate Lyase | N(omega)-(L-Arginino)succinate ⇌ L-argininium(1+) + Fumarate | cytosol | 4.3.2.1 | 556268.6.peg.1917 or 556268.6.peg.2538 | -
ASPT: L-aspartase | L-aspartate(1-) → Fumarate + Ammonium | cytosol | 4.3.1.1 | 556268.6.peg.54 | -
ASPTA: Aspartate Transaminase | 2-Oxoglutarate + L-aspartate(1-) ⇌ L-glutamate(1-) + Oxaloacetate | cytosol | 2.6.1.1 | 556268.6.peg.2320 | -